Bacillus anthracis str. 'Ames Ancestor' (ModelSEED/ProjectNotebooks): Nitrogen metabolism
Organism: Bacillus anthracis str. 'Ames Ancestor'
4 reactions and 3 genes.
The model file names no subsystems; reactions are grouped by the subsystem or pathway that their identifiers have in BiGG, VMH, KEGG or MetaCyc, so a group may be only a fragment of its pathway.

- 3 NADH + 5 H+ + Nitrite → 3 NAD + NH3 + 2 H2O in the cytosol. ammonium-hydroxide:NADP+ oxidoreductase (EC 1.6.6.-, 1.7.1.15, 1.7.1.4), encoded by peg_2279 and peg_2278.
- 3 NADPH + 5 H+ + Nitrite → 3 NADP + NH3 + 2 H2O in the cytosol. ammonium-hydroxide:NAD(P)+ oxidoreductase (EC 1.7.1.4), encoded by peg_2279 and peg_2278.
- H2CO3 + H+ ⇌ H2O + CO2 in the cytosol. Carbonic acid hydro-lyase (EC 4.2.1.1), encoded by peg_3225.
- 2 H+ + Carbamate ⇌ NH3 + CO2 in the cytosol. carbamate hydro-lyase (EC 3.5.1.110, 4.2.1.104), spontaneous (no gene).

Genes: peg_2279, peg_2278, peg_3225